One subsystem of CfelisWinnie (maureencarey/paradigm), a genome-scale metabolic model of an organism or community that the file does not name: 3 reactions and 3 genes.
The model file names no subsystems; reactions are grouped by the subsystem or pathway that their identifiers have in BiGG, VMH, KEGG or MetaCyc, so a group may be only a fragment of its pathway.

1. MDH4, EC 1.1.99.16
   L-Malate + Menaquinone 6 → Menaquinol 6 + Oxaloacetate  (cytosol)
   Genes: CF001641.mRNA-p1 [CF001641_._mRNA-p1]
   MetaNetX MNXR101442

2. Pyruvate dehydrogenase (dihydrolipoamide dehydrogenase) reversible, EC 1.8.1.4
   Dihydrolipoamide + NAD+ → H+ + Lipoamide + NADH  (cytosol)
   Genes: CF000803.mRNA-p1 [CF000803_._mRNA-p1]
   Rhea 33059, 33061; KEGG R01698; MetaNetX MNXR100066

3. Oxoglutarate dehydrogenase (lipoamide), EC 1.2.4.2
   2-Oxoglutarate + H+ + Lipoamide → CO2 + S Succinyldihydrolipoamide  (cytosol)
   Genes: CF000250.mRNA-p1 [CF000250_._mRNA-p1]
   MetaNetX MNXR95657

Genes: CF000250.mRNA-p1, CF001641.mRNA-p1, CF000803.mRNA-p1

Subsystem: TCA cycle